One subsystem of bin_101 (hariszaf/microbetag), a genome-scale metabolic model of an organism or community that the file does not name: 6 reactions and 7 genes.
The model file names no subsystems; reactions are grouped by the subsystem or pathway that their identifiers have in BiGG, VMH, KEGG or MetaCyc, so a group may be only a fragment of its pathway.

1. ATP:D-tagatose-6-phosphate 1-phosphotransferase, EC 2.7.1.11, 2.7.1.144, 2.7.1.56
   D-Tagatose 6-phosphate + ATP => D-Tagatose 1,6-biphosphate + ADP + H+  (cytosol)
   Genes: bin_101.peg.1843 or bin_101.peg.88

2. UDPglucose 4-epimerase, EC 5.1.3.2
   UDP-glucose <=> UDP-galactose  (cytosol)
   Genes: bin_101.peg.1514 or bin_101.peg.529

3. UDPglucose:alpha-D-galactose-1-phosphate uridylyltransferase, EC 2.7.7.12
   UDP-glucose + D-Galactose 1-phosphate <=> UDP-galactose + Glucose-1-phosphate  (cytosol)
   Genes: bin_101.peg.1845

4. sucrose glucohydrolase, EC 3.2.1.10, 3.2.1.20, 3.2.1.48
   Sucrose + H2O => D-Glucose + D-Fructose  (cytosol)
   Genes: bin_101.peg.496

5. UTP:alpha-D-galactose-1-phosphate uridylyltransferase, EC 2.7.7.10
   D-Galactose 1-phosphate + UTP => PPi + UDP-galactose  (cytosol)
   Genes: bin_101.peg.1845

6. N-Acetyl-D-galactosamine 6-phosphate amidohydrolase, EC 3.5.1.25
   N-Acetyl-D-galactosamine 6-phosphate + H2O <=> D-Galactosamine 6-phosphate + Acetate  (cytosol)
   Genes: bin_101.peg.712

Subsystem: Galactose metabolism